Prokaryote_Universal (emmamglass/reconstructor): type I lipoteichoic acid biosynthesis (S. aureus)
Organism: an organism or community that the file does not name
4 reactions.
The model file names no subsystems; reactions are grouped by the subsystem or pathway that their identifiers have in BiGG, VMH, KEGG or MetaCyc, so a group may be only a fragment of its pathway.

- Diglucosyl-diacylglycerol [extracellular] <-> Diglucosyl-diacylglycerol [cytosol]. rxn40856_c, no gene assigned.
- Diglucosyl-diacylglycerol + L-1-PHOSPHATIDYL-GLYCEROL <-> 1,2-Diacylglycerol (E.coli) + 1,2-diacyl-3-O-[6-O-(sn-glycerol phospho)-(beta-D-glucopyranosyl-(1->6)-O-beta-D-glucopyranosyl)]-sn-glycerol in the cytosol. rxn43666_c (EC 2.7.8.M3), no gene assigned.
- 1-Phosphatidyl-2-O-D-Ala-Glycerol + 1,2-diacyl-3-O-[6-O-(2-O-N-acetyl-alpha-D-glucosamine-sn-glycerol phospho)n-(sn-glycerol phospho)-(beta-D-glucopyranosyl-(1->6)-O-beta-D-glucopyranosyl)]-sn-glycerol <-> L-1-PHOSPHATIDYL-GLYCEROL + 1,2-diacyl-3-O-[6-O-(2-O-N-acetyl-alpha-D-glucosamine-sn-glycerol phospho)n-(2-O-D-alanyl-sn-glycerol phospho)m(sn-glycerol phospho)-(beta-D-glucopyranosyl-(1->6)-O-beta-D-glucopyranosyl)]-sn-glycerol in the cytosol. rxn42675_c, no gene assigned.
- UDP-N-acetylglucosamine + H+ + (2Z,6Z,10Z,14Z,18Z,22Z,26Z,30Z,34E,38E)-3,7,11,15,19,23,27,31,35,39,43-undecamethyltetratetraconta-2,6,10,14,18,22,26,30,34,38,42-undecaen-1-yl phosphate <-> UDP + N-acetyl-D-glucosaminylphospho-undecaprenol in the cytosol. rxn47336_c, no gene assigned.